Exchange and demand reactions in Shewanella violacea DSS12
Subsystem of KBase model GCF_000091325.1, a genome-scale metabolic model of Shewanella violacea DSS12. It holds 73 reactions.

Boundary reactions, extracellular space, leaves the system: CO2; Vitamin B12r; ARSENOBETAINE; L-Serine; Amylotriose; Menaquinone 8; Glycerol-3-phosphate; Thyminose; BET; L-Lysine; Nitrate; Salicin; L-Isoleucine; Sorbitol; Dulcose; D-Mannose; Hg2+; D-Mannitol; Sucrose; Maltose; ocdca; Nitrite; 2-Demethylmenaquinol 8; HYXN; L-Tyrosine; Uracil; Palmitate; L-Tryptophan; Ursin; Taurine; L-Leucine; Spermidine; Formate; Maltohexaose; Menaquinol 8; 4-Hydroxy-benzylalcohol; D-Ribose; L-Valine; Cd2+; Cbl; Myristic acid; L-Glutamate; GLUM; PPi; Putrescine; Pb; N-Acetyl-D-glucosamine; TRHL; L-Proline; Vitamin B12; D-Fructose; 2-Demethylmenaquinone 8.
Boundary reactions, extracellular space, both ways: Fe2+; Co2+; Zn2+; Mg; Mn2+; Cl-; fe3; D-Glucose; NH3; Na+; Phosphate; Ca2+; K+; O2; H+; H2O; Cu2+; Sulfate.
Boundary reactions, cytosol, leaves the system: glycogen(n-1); S-Adenosyl-4-methylthio-2-oxobutanoate; Biomass.